tRNA charging in an organism or community that the file does not name
Subsystem of Mada85 (Talon-Jost/SynCom), a genome-scale metabolic model of an organism or community that the file does not name. It holds 20 reactions and 20 genes.

reaction | equation | compartment | EC | gene rule | PMID
L-Tyrosine:tRNA(Tyr) ligase (AMP-forming) | ATP + L-Tyrosine + tRNA(Tyr) <-> PPi + H+ + AMP + L-Tyrosyl-tRNA(Tyr) | cytosol | 6.1.1.1 | gnl_DSMZ_unitig_0_quiver_consensus_1890793_1889582 | -
L-Alanine:tRNA(Ala) ligase (AMP-forming) | ATP + L-Alanine + tRNA(Ala) <-> PPi + H+ + AMP + L-Alanyl-tRNA | cytosol | 6.1.1.7 | gnl_DSMZ_unitig_0_quiver_consensus_1859427_1856935 | -
L-Arginine:tRNA(Arg) ligase (AMP-forming) | ATP + L-Arginine + tRNA(Arg) <-> PPi + H+ + AMP + L-Arginyl-tRNA | cytosol | 6.1.1.19 | gnl_DSMZ_unitig_0_quiver_consensus_831292_832932 | -
L-Asparagine:tRNA(Asn) ligase (AMP-forming) | ATP + L-Asparagine + tRNA(Asn) <-> PPi + H+ + AMP + Asn-tRNA(Asn) | cytosol | 6.1.1.22 | - | -
L-Cysteine:tRNA(Cys) ligase (AMP-forming) | ATP + L-Cysteine + tRNA(Cys) <-> PPi + H+ + AMP + L-Cysteinyl-tRNA(Cys) | cytosol | 6.1.1.16 | gnl_DSMZ_unitig_0_quiver_consensus_1674709_1673471 or gnl_DSMZ_unitig_0_quiver_consensus_318833_320248 | -
L-Glutamine:tRNA(Gln) ligase (AMP-forming) | ATP + L-Glutamine + tRNA(Gln) <-> PPi + H+ + AMP + Gln-tRNA(Gln) | cytosol | 6.1.1.18 | - | -
Glycine:tRNA(Gly) ligase (AMP-forming) | ATP + Glycine + tRNA(Gly) -> PPi + H+ + AMP + Glycyl-tRNA(Gly) | cytosol | 6.1.1.14 | gnl_DSMZ_unitig_0_quiver_consensus_1980400_1978997 | -
L-Histidine:tRNA(His) ligase (AMP-forming) | ATP + L-Histidine + tRNA(His) <-> PPi + H+ + AMP + L-Histidyl-tRNA(His) | cytosol | 6.1.1.21 | gnl_DSMZ_unitig_0_quiver_consensus_1532117_1533445 | -
L-Isoleucine:tRNA(Ile) ligase (AMP-forming) | ATP + L-Isoleucine + tRNA(Ile) -> PPi + H+ + AMP + L-Isoleucyl-tRNA(Ile) | cytosol | 6.1.1.5 | gnl_DSMZ_unitig_0_quiver_consensus_2147687_2144430 | -
L-Leucine:tRNA(Leu) ligase (AMP-forming) | ATP + L-Leucine + tRNA(Leu) <-> PPi + H+ + AMP + L-Leucyl-tRNA | cytosol | 6.1.1.4 | gnl_DSMZ_unitig_0_quiver_consensus_1123965_1126862 | -
L-Methionine:tRNAMet ligase (AMP-forming) | ATP + L-Methionine + tRNA(Met) <-> PPi + H+ + AMP + L-Methionyl-tRNA | cytosol | 6.1.1.10 | gnl_DSMZ_unitig_0_quiver_consensus_2622861_2621116 | -
L-Phenylalanine:tRNA(Ala) ligase (AMP-forming) | ATP + L-Phenylalanine + tRNA(Phe) <-> PPi + H+ + AMP + L-Phenylalanyl-tRNA(Phe) | cytosol | 6.1.1.20 | gnl_DSMZ_unitig_0_quiver_consensus_1902155_1899708 and gnl_DSMZ_unitig_0_quiver_consensus_1903141_1902170 | -
L-Proline:tRNA(Pro) ligase (AMP-forming) | ATP + L-Proline + tRNA(Pro) <-> PPi + 2 H+ + AMP + L-Prolyl-tRNA(Pro) | cytosol | 6.1.1.15 | gnl_DSMZ_unitig_0_quiver_consensus_1056659_1058422 | -
L-Serine:tRNA(Ser) ligase (AMP-forming) | ATP + L-Serine + tRNA(Ser) <-> PPi + 2 H+ + AMP + L-Seryl-tRNA(Ser) | cytosol | 6.1.1.11 | gnl_DSMZ_unitig_0_quiver_consensus_203908_205203 | -
L-Threonine:tRNA(Thr) ligase (AMP-forming) | ATP + L-Threonine + tRNA(Thr) <-> PPi + 2 H+ + AMP + L-Threonyl-tRNA(Thr) | cytosol | 6.1.1.3 | gnl_DSMZ_unitig_0_quiver_consensus_1509806_1511767 | -
L-Tryptophan -tRNA(Trp) ligase (AMP-forming) | ATP + L-Tryptophan + tRNA(Trp) -> PPi + H+ + AMP + L-Tryptophanyl-tRNA(Trp) | cytosol | 6.1.1.2 | gnl_DSMZ_unitig_0_quiver_consensus_2424814_2423831 | -
L-Valine:tRNAVal ligase (AMP-forming) | ATP + L-Valine + tRNA(Val) <-> PPi + H+ + AMP + L-Valyl-tRNA(Val) | cytosol | 6.1.1.9 | gnl_DSMZ_unitig_0_quiver_consensus_2151780_2154305 | -
L-Aspartate:tRNA(Asp) ligase (AMP-forming) | ATP + L-Aspartate + tRNA(Asp) <-> PPi + H+ + AMP + L-Aspartyl-tRNA(Asp) | cytosol | 6.1.1.23 | gnl_DSMZ_unitig_0_quiver_consensus_1868968_1867187 | -
L-Glutamate:tRNA(Glu) ligase (AMP-forming) | ATP + L-Glutamate + tRNA-Glu -> PPi + H+ + AMP + L-Glutamyl-tRNA-Glu | cytosol | 6.1.1.17 | gnl_DSMZ_unitig_0_quiver_consensus_957369_958868 | -
Lysyl-tRNA synthetase | ATP + L-Lysine + tRNA(Lys) <-> PPi + H+ + AMP + L-Lysine-tRNA (Lys) | cytosol | 6.1.1.6 | gnl_DSMZ_unitig_0_quiver_consensus_2690927_2689440 | -